Transport, Outer Membrane in Bacillus subtilis subsp. subtilis str. 168
Subsystem of Mergem of Model Exported from COBRA Toolbox translated to bigg (mergem v1.1.0) (felipeg210303/Bacillus_GEMs_Paper), a genome-scale metabolic model of Bacillus subtilis subsp. subtilis str. 168. It holds 1 reaction.
The model file names no subsystems; reactions are grouped by the subsystem or pathway that their identifiers have in BiGG, VMH, KEGG or MetaCyc, so a group may be only a fragment of its pathway.

Boundary reactions, extracellular space, leaves the system: Guanine.